ecModel_batch (SysBioChalmers/EnzymeConstrained_humanModels): Artificial reactions
Organism: Homo sapiens
3 reactions.

1. HMR_9725
   NADP+ [cytosol] + NADPH [nucleus] -> NADP+ [nucleus] + NADPH [cytosol]

2. HMR_10017
   ATP + 0.1914 margaric acid + 0.1001 myristic acid + 0.0825 oleate + 1.0027 palmitate + 0.3868 pentadecylic acid + sn-glycerol-3-phosphate + 0.2365 stearate -> AMP + PPi + phosphatidate  (cytosol)

3. (reversible) (HMR_9725_REV)
   NADP+ [nucleus] + NADPH [cytosol] -> NADP+ [cytosol] + NADPH [nucleus]